796_or_mb1_mdr_rdr_dp_mb2_lib_bz_fix (JorgeAEP/JorgeEspejel_MasterThesis): Iron uptake and metabolism
Organism: an organism or community that the file does not name
7 reactions and 8 genes.
The model file names no subsystems; reactions are grouped by the subsystem or pathway that their identifiers have in BiGG, VMH, KEGG or MetaCyc, so a group may be only a fragment of its pathway.

1. Carboxymycobactin Fe loading reaction  spontaneous
   Carboxymycobactin T (R=8 carbon, final carbon is carboxyl group) + Iron (Fe3+) -> Iron(III) chelated carboxymycobactin T (R=8 carbon, final carbon is carboxyl group)  (extracellular space)
   Genes: none (spontaneous)

2. Ferric dicitrate chelation
   2 Citrate + Iron (Fe3+) <-> Fe(III)dicitrate  (cytosol)
   Genes: none (spontaneous)

3. Ferric dicitrate reductase  fmn
   Reduced FMN + 2 Fe(III)dicitrate -> 4 Citrate + 2 Fe2+ + FMN + 2 H+  (cytosol)
   Genes: CPMLCC_03956

4. Ferrypioverdine  Pputida specific  Ton dependent transport
   Ferrypyoverdine P putida KT2440 specific [extracellular space] + H+ [periplasm] -> Ferrypyoverdine P putida KT2440 specific [periplasm] + H+ [cytosol]
   Genes: (CPMLCC_00621 and CPMLCC_02117 and CPMLCC_02118) or (CPMLCC_00786 and CPMLCC_02117 and CPMLCC_02118) or (CPMLCC_01749 and CPMLCC_02117 and CPMLCC_02118)

5. Ferrypyoverdine  dissociation reduction  Pputida specific
   2 Ferrypyoverdine P putida KT2440 specific + Reduced pyrroloquinoline-quinone <-> 2 Fe2+ + 2 H+ + Pyrroloquinoline-quinone + 2 Pyoverdine P putida specific  (periplasm)

6. Pyoverdine export system
   ATP [cytosol] + H2O [cytosol] + Pyoverdine P putida specific [periplasm] -> ADP [cytosol] + H+ [cytosol] + Phosphate [cytosol] + Pyoverdine P putida specific [extracellular space]
   Genes: CPMLCC_01171 and CPMLCC_04793

7. Ferripyoverdine complex formation  P putida KT2440 specific
   Iron (Fe3+) + Pyoverdine P putida specific <-> Ferrypyoverdine P putida KT2440 specific  (extracellular space)
   Genes: none (spontaneous)